Lactobacillus brevis TMW 1.313 (Tjmoutinho/Lactobacillus): One carbon pool by folate
Organism: Levilactobacillus brevis
8 reactions and 5 genes.
The model file names no subsystems; reactions are grouped by the subsystem or pathway that their identifiers have in BiGG, VMH, KEGG or MetaCyc, so a group may be only a fragment of its pathway.

reaction | equation | compartment | EC | gene rule | PMID
5,10-methylenetetrahydrofolate:NADP+ oxidoreductase | NADP + 5-10-Methylenetetrahydrofolate <=> NADPH + 5-10-Methenyltetrahydrofolate | cytosol | 1.5.1.5 | 1580__SBML_DOT4SBML_DOT__peg_._2096 and 1580__SBML_DOT4SBML_DOT__peg_._2096 | -
5,10-Methenyltetrahydrofolate 5-hydrolase(decyclizing) | H2O + 5-10-Methenyltetrahydrofolate <=> H+ + 10-Formyltetrahydrofolate | cytosol | 3.5.4.9 | 1580__SBML_DOT4SBML_DOT__peg_._1936 or (1580__SBML_DOT4SBML_DOT__peg_._2096 and 1580__SBML_DOT4SBML_DOT__peg_._2096) | -
Formate:tetrahydrofolate ligase (ADP-forming) | ATP + Formate + Tetrahydrofolate <=> ADP + Phosphate + 10-Formyltetrahydrofolate | cytosol | 6.3.4.3 | 1580__SBML_DOT4SBML_DOT__peg_._1936 | -
5-Formyltetrahydrofolate:L-glutamate N-formiminotransferase | L-Glutamate + 5-Formyltetrahydrofolate <=> H+ + Tetrahydrofolate + N-Formyl-L-glutamate | cytosol | 2.1.2.5 | 1580__SBML_DOT4SBML_DOT__peg_._2082 | -
5,6,7,8-Tetrahydrofolate:NADP+ oxidoreductase | NADP + Tetrahydrofolate <=> NADPH + H+ + Dihydrofolate | cytosol | 1.5.1.3 | 1580__SBML_DOT4SBML_DOT__peg_._1854 | -
Dihydrofolate:NADP+ oxidoreductase | NADP + Dihydrofolate <=> NADPH + H+ + Folate | cytosol | 1.5.1.3 | 1580__SBML_DOT4SBML_DOT__peg_._1854 | -
5-Formyltetrahydrofolate cyclo-ligase (ADP-forming) | ATP + 5-Formyltetrahydrofolate => ADP + Phosphate + 5-10-Methenyltetrahydrofolate | cytosol | 6.3.3.2 | 1580__SBML_DOT4SBML_DOT__peg_._2125 | -
5-methyltetrahydrofolate:NADP+ oxidoreductase | NADPH + H+ + 5-10-Methylenetetrahydrofolate => NADP + 5-Methyltetrahydrofolate | cytosol | 1.5.1.20 | - | -

Genes: 1580__SBML_DOT4SBML_DOT__peg_._2096, 1580__SBML_DOT4SBML_DOT__peg_._2082, 1580__SBML_DOT4SBML_DOT__peg_._1936, 1580__SBML_DOT4SBML_DOT__peg_._2125, 1580__SBML_DOT4SBML_DOT__peg_._1854